# Propanoate metabolism - Bradyrhizobium sp. SK17
KEGG pathway brk00640
Organism: Bradyrhizobium sp. SK17 (Prokaryotes > Bacteria > Alphaproteobacteria > Bradyrhizobium)
Genes are placed on KEGG's reference pathway by orthology. The organism may not use every step.
Class: Metabolism > Carbohydrate metabolism

[Propanoyl-CoA metabolism, propanoyl-CoA => succinyl-CoA (module M00741, complete in this genome)]
Step 1: Propanoyl-CoA => (S)-Methylmalonyl-CoA. ATP + Propanoyl-CoA + HCO3- <=> ADP + Orthophosphate + (S)-Methylmalonyl-CoA (R01859, EC 6.4.1.3). Catalysed by propionyl-CoA carboxylase alpha subunit: CWS35_21190; propionyl-CoA carboxylase beta subunit: CWS35_20865.
Step 2: (S)-Methylmalonyl-CoA <=> (R)-Methylmalonyl-CoA. (R)-Methylmalonyl-CoA <=> (S)-Methylmalonyl-CoA (R02765, EC 5.1.99.1). Catalysed by methylmalonyl-CoA/ethylmalonyl-CoA epimerase: mce (CWS35_26005).
Step 3: (R)-Methylmalonyl-CoA <=> Succinyl-CoA (R00833, EC 5.4.99.2). Catalysed by methylmalonyl-CoA mutase: CWS35_18530, CWS35_18540.

[Further reactions]
* Propenoyl-CoA <=> 3-Hydroxypropionyl-CoA. 3-Hydroxypropionyl-CoA <=> Propenoyl-CoA + H2O (R03045, EC 4.2.1.17). Catalysed by enoyl-CoA hydratase: CWS35_18440; 3-hydroxyacyl-CoA dehydrogenase / enoyl-CoA hydratase / 3-hydroxybutyryl-CoA epimerase: CWS35_02520, CWS35_14015, CWS35_24950.
* 3-Oxopropanoate => Acetyl-CoA. 3-Oxopropanoate + CoA + NAD+ <=> Acetyl-CoA + CO2 + NADH + H+ (R00705, EC 1.2.1.18, 1.2.1.27). Catalysed by malonate-semialdehyde dehydrogenase (acetylating) / methylmalonate-semialdehyde dehydrogenase: mmsA (CWS35_27715).
* 3-Oxopropanoate => Acetyl-CoA. 3-Oxopropanoate + CoA + NADP+ <=> Acetyl-CoA + CO2 + NADPH + H+ (R00706, EC 1.2.1.18). Catalysed by malonate-semialdehyde dehydrogenase (acetylating) / methylmalonate-semialdehyde dehydrogenase: mmsA.
* 2-Methyl-trans-aconitate <=> (Z)-But-2-ene-1,2,3-tricarboxylate (R11264, EC 5.3.3.-). Catalysed by 2-methylaconitate isomerase: prpF (CWS35_36365).
* (Z)-But-2-ene-1,2,3-tricarboxylate <=> (2S,3R)-3-Hydroxybutane-1,2,3-tricarboxylate. (2S,3R)-3-Hydroxybutane-1,2,3-tricarboxylate <=> (Z)-But-2-ene-1,2,3-tricarboxylate + H2O (R04425, EC 4.2.1.99). Catalysed by aconitate hydratase A / 2-methylisocitrate dehydratase: acnA (CWS35_07110).
* (2S,3R)-3-Hydroxybutane-1,2,3-tricarboxylate <=> Succinate. (2S,3R)-3-Hydroxybutane-1,2,3-tricarboxylate <=> Pyruvate + Succinate (R00409, EC 4.1.3.30). Catalysed by isocitrate/methylisocitrate lyase: CWS35_14815.
* Propanoyl-CoA <=> Propionyladenylate. Propionyladenylate + CoA <=> AMP + Propanoyl-CoA (R00926, EC 6.2.1.1, 6.2.1.17). Catalysed by acetyl-CoA synthetase: acs (CWS35_06545), CWS35_27695, CWS35_29005, CWS35_36770; propionyl-CoA synthetase: prpE (CWS35_10740).
* Propionyladenylate <=> Propanoate. ATP + Propanoate <=> Diphosphate + Propionyladenylate (R01354, EC 6.2.1.1, 6.2.1.17). Catalysed by acetyl-CoA synthetase: acs, CWS35_27695, CWS35_29005, CWS35_36770; propionyl-CoA synthetase: prpE.
* Propanoate <=> Propanoyl-CoA. ATP + Propanoate + CoA <=> ADP + Orthophosphate + Propanoyl-CoA (R00920, EC 6.2.1.13). Catalysed by acetate---CoA ligase (ADP-forming): CWS35_08590.
* Enzyme N6-(dihydrolipoyl)lysine => Enzyme N6-(lipoyl)lysine. Enzyme N6-(dihydrolipoyl)lysine + NAD+ <=> Enzyme N6-(lipoyl)lysine + NADH + H+ (R07618, EC 1.8.1.4). Catalysed by dihydrolipoyl dehydrogenase: CWS35_07190, lpdA (CWS35_25555).
* Propenoyl-CoA => Propanoyl-CoA. Propanoyl-CoA + NADP+ <=> Propenoyl-CoA + NADPH + H+ (R00919, EC 1.3.1.-). Catalysed by acrylyl-CoA reductase (NADPH): CWS35_34060.
* 3-Oxopropanoate <=> beta-Alanine. L-Alanine + 3-Oxopropanoate <=> Pyruvate + beta-Alanine (R00907, EC 2.6.1.18). Catalysed by beta-alanine--pyruvate transaminase: CWS35_24595, CWS35_34995.
* Acetyl-CoA => Malonyl-CoA. ATP + Acetyl-CoA + HCO3- <=> ADP + Orthophosphate + Malonyl-CoA (R00742, EC 6.4.1.2). Catalysed by acetyl-CoA carboxylase, biotin carboxylase subunit: accC (CWS35_23050); acetyl-CoA carboxylase carboxyl transferase subunit alpha: CWS35_04185; acetyl-CoA carboxylase carboxyl transferase subunit beta: CWS35_05595; acetyl-CoA carboxylase biotin carboxyl carrier protein: accB (CWS35_23055).
* Malonyl-CoA => Acetyl-CoA. Malonyl-CoA <=> Acetyl-CoA + CO2 (R00233, EC 4.1.1.9). Catalysed by malonyl-CoA decarboxylase: CWS35_34210.
* (S)-Methylmalonate semialdehyde => Propanoyl-CoA. (S)-Methylmalonate semialdehyde + CoA + NAD+ <=> Propanoyl-CoA + CO2 + NADH + H+ (R00935, EC 1.2.1.27). Catalysed by malonate-semialdehyde dehydrogenase (acetylating) / methylmalonate-semialdehyde dehydrogenase: mmsA.
* Succinate <=> Succinyl-CoA. ATP + Succinate + CoA <=> ADP + Orthophosphate + Succinyl-CoA (R00405, EC 6.2.1.5). Catalysed by succinyl-CoA synthetase alpha subunit: CWS35_07170; succinyl-CoA synthetase beta subunit: CWS35_07160.

[Compounds on the reference map, across all species]
Acetyl-CoA; Succinate; Thiamin diphosphate; Malonyl-CoA; Succinyl-CoA; beta-Alanine; Propanoyl-CoA; 2-Oxobutanoate; Glycerone phosphate; Propanoate; (S)-Lactate; 3-Oxopropanoate; (S)-Lactaldehyde; Propanal; Acrylic acid; Methylglyoxal; Propane-1,2-diol; (S)-Methylmalonyl-CoA; Propynoate; Lactoyl-CoA; Propenoyl-CoA; 3-Hydroxypropanoate; (R)-Methylmalonyl-CoA; Methylmalonate; 2-Methylcitrate; beta-Alanyl-CoA; Propanoyl phosphate; (Z)-But-2-ene-1,2,3-tricarboxylate; (2S,3R)-3-Hydroxybutane-1,2,3-tricarboxylate; Hydroxyacetone; 3-Hydroxypropionyl-CoA; Propane-1-ol; Propionyladenylate; 2-Hydroxybutanoic acid; 3-Oxopropionyl-CoA; (S)-Methylmalonate semialdehyde; Enzyme N6-(lipoyl)lysine; Enzyme N6-(dihydrolipoyl)lysine; 2-(alpha-Hydroxypropyl)thiamine diphosphate; Enzyme N6-(S-propyldihydrolipoyl)lysine; 2-Methyl-trans-aconitate

[Modules complete in this genome]
* Propanoyl-CoA metabolism, propanoyl-CoA => succinyl-CoA (M00741)

[Related pathways]
* Glycolysis / Gluconeogenesis; Citrate cycle (TCA cycle); Glycine, serine and threonine metabolism; Cysteine and methionine metabolism; Valine, leucine and isoleucine degradation; beta-Alanine metabolism; Pyruvate metabolism; C5-Branched dibasic acid metabolism; Pantothenate and CoA biosynthesis
